BiGGr 562_54942: Reactions with no subsystem (part 1 of 4)
Organism: Escherichia coli (genome 562.54942)
579 reactions and 265 genes.

reaction | equation | compartment | EC | gene rule | PMID
__Ecoli_panGEMs__GLCS1: Glycogen synthase (ADPGlc) | ADP alpha-D-glucoside(2-) -> ADP(3-) + Glycogen + hydron | cytosol | - | ECAGCDON_03337 | -
__Ecoli_panGEMs__GLCP: Glycogen phosphorylase | Glycogen + phosphate -> D-glucopyranose 1-phosphate(2-) | cytosol | - | ECAGCDON_03336 or ECAGCDON_03326 | -
__Ecoli_panGEMs__MLTP3: Maltodextrin phosphorylase (maltoheptaose) | Maltoheptaose + phosphate <-> D-glucopyranose 1-phosphate(2-) + Maltohexaose | cytosol | - | ECAGCDON_03326 | -
__Ecoli_panGEMs__MLTP2: Maltodextrin phosphorylase (maltohexaose) | Maltohexaose + phosphate <-> D-glucopyranose 1-phosphate(2-) + Maltopentaose | cytosol | - | ECAGCDON_03326 | -
__Ecoli_panGEMs__MLTG3: Maltodextrin glucosidase (maltopentaose) | H2O + Maltopentaose -> D-glucopyranose + Maltotetraose | cytosol | - | ECAGCDON_00303 | -
__Ecoli_panGEMs__MLTG2: Maltodextrin glucosidase (maltotetraose) | H2O + Maltotetraose -> D-glucopyranose + Maltotriose | cytosol | - | ECAGCDON_00303 | -
__Ecoli_panGEMs__MLTG1: Maltodextrin glucosidase (maltotriose) | H2O + Maltotriose -> D-glucopyranose + maltose | cytosol | - | ECAGCDON_00303 | -
__Ecoli_panGEMs__AMALT3: Amylomaltase (maltopentaose) | maltose + Maltopentaose -> D-glucopyranose + Maltohexaose | cytosol | - | ECAGCDON_03325 | -
__Ecoli_panGEMs__MLTG4: Maltodextrin glucosidase (maltohexaose) | H2O + Maltohexaose -> D-glucopyranose + Maltopentaose | cytosol | - | ECAGCDON_00303 | -
__Ecoli_panGEMs__MLTP1: Maltodextrin phosphorylase (maltopentaose) | Maltopentaose + phosphate <-> D-glucopyranose 1-phosphate(2-) + Maltotetraose | cytosol | - | ECAGCDON_03326 | -
__Ecoli_panGEMs__AMALT2: Amylomaltase (maltotetraose) | maltose + Maltotetraose -> D-glucopyranose + Maltopentaose | cytosol | - | ECAGCDON_03325 | -
__Ecoli_panGEMs__AMALT4: Amylomaltase (maltohexaose) | maltose + Maltohexaose -> D-glucopyranose + Maltoheptaose | cytosol | - | ECAGCDON_03325 | -
__Ecoli_panGEMs__MLTG5: Maltodextrin glucosidase (maltoheptaose) | H2O + Maltoheptaose -> D-glucopyranose + Maltohexaose | cytosol | - | ECAGCDON_00303 | -
__Ecoli_panGEMs__AMALT1: Amylomaltase (maltotriose) | maltose + Maltotriose -> D-glucopyranose + Maltotetraose | cytosol | - | ECAGCDON_03325 | -
__Ecoli_panGEMs__GLBRAN2: 1,4-alpha-glucan branching enzyme (glycogen -> bglycogen) | Glycogen -> Branching glycogen | cytosol | - | ECAGCDON_03340 | -
__Ecoli_panGEMs__GLCP2: Glycogen phosphorylase | Branching glycogen + phosphate -> D-glucopyranose 1-phosphate(2-) | cytosol | - | ECAGCDON_03326 or ECAGCDON_03336 | -
__Ecoli_panGEMs__GLBRAN2:2: 1,4-alpha-glucan branching enzyme (glycogen -> bglycogen) | Branching glycogen -> Glycogen | cytosol | - | ECAGCDON_03339 | -
__Ecoli_panGEMs__BIOMASS_Ec_iML1515_WT_75p37M: Biomass reaction | 0.000223 (6R)-10-formyltetrahydrofolate(2-) [cytosol] + 0.000223 2-demethylmenaquinol-8 [cytosol] + 2.5e-05 di-mu-sulfido-diiron(2+) [cytosol] + 0.000248 tetra-mu3-sulfido-tetrairon(2+) [cytosol] + 0.000223 5-Methyltetrahydrofolate [cytosol] + 0.000279 acetyl-CoA(4-) [cytosol] + 0.000223 cobamamide [cytosol] + 0.499149 L-alanine [cytosol] + 0.000223 (S)-S-adenosyl-L-methionine [cytosol] + 0.28742 L-argininium(1+) [cytosol] + 0.234232 L-asparagine [cytosol] + 0.234232 L-aspartate(1-) [cytosol] + 75.5522 ATP(4-) [cytosol] + 2e-06 biotinate [cytosol] + 0.004952 calcium(2+) [cytosol] + 0.000223 chorismate(2-) [cytosol] + 0.004952 chloride [cytosol] + 0.002944 Cardiolipin (tetrahexadecanoyl, n-C16:0) [periplasm] + 0.00229 Cardiolipin (tetrahexadec-9-enoyl, n-C16:1) [periplasm] + 0.00118 Cardiolipin (tetraoctadec-11-enoyl, n-C18:1) [periplasm] + 0.000168 coenzyme A(4-) [cytosol] + 2.4e-05 cobalt(2+) [cytosol] + 0.008151 Core oligosaccharide lipid A [extracellular space] + 0.129799 CTP(4-) [cytosol] + 0.000674 copper(2+) [cytosol] + 0.088988 L-cysteine zwitterion [cytosol] + 0.024805 dATP(4-) [cytosol] + 0.025612 dCTP(4-) [cytosol] + 0.025612 dGTP(4-) [cytosol] + 0.024805 dTTP(4-) [cytosol] + 0.000223 enterobactin [cytosol] + 0.000223 FAD [cytosol] + 0.006388 iron(2+) [cytosol] + 0.007428 iron(3+) [cytosol] + 0.255712 L-glutamine [cytosol] + 0.255712 L-glutamate(1-) [cytosol] + 0.595297 glycine [cytosol] + 0.154187 Glycogen [cytosol] + 0.000223 glutathionate(1-) [cytosol] + 0.209121 GTP(4-) [cytosol] + 70.0288 H2O [cytosol] + 0.000223 ferroheme o(2-) [cytosol] + 0.092056 L-histidine zwitterion [cytosol] + 0.282306 L-isoleucine zwitterion [cytosol] + 0.18569 potassium(1+) [cytosol] + 0.437778 L-leucine zwitterion [cytosol] + 3e-06 Lipoate (protein bound) [cytosol] + 0.333448 L-lysinium(1+) [cytosol] + 3.1e-05 malonyl-CoA(5-) [cytosol] + 0.149336 L-methionine [cytosol] + 0.008253 magnesium(2+) [cytosol] + 0.000223 (6R)-5,10-methylenetetrahydrofolate(2-) [cytosol] + 0.000658 manganese(2+) [cytosol] + 7e-06 molybdate [cytosol] + 7e-06 Molybdopterin cytosine dinucleotide [cytosol] + 7e-06 Molybdopterin guanine dinucleotide [cytosol] + 0.000223 menaquinol-8 [cytosol] + 0.001345 Two linked disacharide tripeptide murein units (uncrosslinked, middle of chain) [periplasm] + 0.000605 Two disacharide linked murein units, tripeptide crosslinked tetrapeptide (A2pm->D-ala) (middle of chain) [periplasm] + 0.005381 Two linked disacharide tetrapeptide murein units (uncrosslinked, middle of chain) [periplasm] + 0.005448 Two disacharide linked murein units, tetrapeptide corsslinked tetrapeptide (A2pm->D-ala) (middle of chain) [periplasm] + 0.000673 Three disacharide linked murein units (tetrapeptide crosslinked tetrapeptide (A2pm->D-ala) & tetrapeptide corsslinked tetrapeptide (A2pm->D-ala)) (middle of chain) [periplasm] + 0.001787 NAD(1-) [cytosol] + 4.5e-05 NADH(2-) [cytosol] + 0.000112 NADP(3-) [cytosol] + 0.000335 NADPH(4-) [cytosol] + 0.012379 ammonium [cytosol] + 0.000307 nickel(2+) [cytosol] + 0.044164 1,2-dihexadecanoyl-sn-glycero-3-phosphoethanolamine zwitterion [periplasm] + 0.03435 Phosphatidylethanolamine (dihexadec-9enoyl, n-C16:1) [periplasm] + 0.017704 Phosphatidylethanolamine (dioctadec-11-enoyl, n-C18:1) [periplasm] + 0.010599 Phosphatidylglycerol (dihexadecanoyl, n-C16:0) [periplasm] + 0.008244 Phosphatidylglycerol (dihexadec-9-enoyl, n-C16:1) [periplasm] + 0.004249 Phosphatidylglycerol (dioctadec-11-enoyl, n-C18:1) [periplasm] + 0.180021 L-phenylalanine zwitterion [cytosol] + 0.000223 ferroheme b(2-) [cytosol] + 0.214798 L-proline [cytosol] + 0.03327 1,4-butanediammonium [cytosol] + 0.000223 pyridoxal 5'-phosphate(2-) [cytosol] + 0.000223 ubiquinol-8 [cytosol] + 0.000223 riboflavin [cytosol] + 0.209684 L-serine [cytosol] + 0.000223 siroheme(8-) [cytosol] + 0.004126 sulfate [cytosol] + 0.006744 spermidine(3+) [cytosol] + 9.8e-05 succinyl-CoA(5-) [cytosol] + 0.000223 (6S)-5,6,7,8-tetrahydrofolate(2-) [cytosol] + 0.000223 thiamine(1+) diphosphate(3-) [cytosol] + 0.246506 L-threonine zwitterion [cytosol] + 0.055234 L-tryptophan zwitterion [cytosol] + 0.133993 L-tyrosine [cytosol] + 5.5e-05 ditrans,polycis-undecaprenyl diphosphate(3-) [cytosol] + 0.140101 UTP(4-) [cytosol] + 0.411184 L-valine zwitterion [cytosol] + 0.000324 zinc(2+) [cytosol] -> 75.3772 ADP(3-) [cytosol] + 75.3772 hydron [cytosol] + 75.3732 phosphate [cytosol] + 0.749831 diphosphate(3-) [cytosol] | several | - | - | -
__Ecoli_panGEMs__RNDR1: Ribonucleoside-diphosphate reductase (ADP) | ADP(3-) + Reduced thioredoxin -> dADP(3-) + H2O + Oxidized thioredoxin | cytosol | - | (ECAGCDON_02505 and ECAGCDON_02149 and ECAGCDON_02150) or (ECAGCDON_03699 and ECAGCDON_02149 and ECAGCDON_02150) | -
__Ecoli_panGEMs__TRDR: Thioredoxin reductase (NADPH) | hydron + NADPH(4-) + Oxidized thioredoxin -> NADP(3-) + Reduced thioredoxin | cytosol | - | (ECAGCDON_00789 and ECAGCDON_03699) or (ECAGCDON_02505 and ECAGCDON_00789) | -
__Ecoli_panGEMs__RNDR3: Ribonucleoside-diphosphate reductase (CDP) | CDP(3-) + Reduced thioredoxin -> dCDP(3-) + H2O + Oxidized thioredoxin | cytosol | - | (ECAGCDON_03699 and ECAGCDON_02149 and ECAGCDON_02150) or (ECAGCDON_02505 and ECAGCDON_02149 and ECAGCDON_02150) | -
__Ecoli_panGEMs__RNDR4: Ribonucleoside-diphosphate reductase (UDP) | Reduced thioredoxin + UDP(3-) -> dUDP(3-) + H2O + Oxidized thioredoxin | cytosol | - | (ECAGCDON_03699 and ECAGCDON_02149 and ECAGCDON_02150) or (ECAGCDON_02149 and ECAGCDON_02150 and ECAGCDON_02505) | -
__Ecoli_panGEMs__PAPSR: Phosphoadenylyl-sulfate reductase (thioredoxin) | 3'-phosphonato-5'-adenylyl sulfate(4-) + Reduced thioredoxin -> 2 hydron + adenosine 3',5'-bismonophosphate(4-) + sulfite + Oxidized thioredoxin | cytosol | - | (ECAGCDON_02505 and ECAGCDON_02680) or (ECAGCDON_03699 and ECAGCDON_02680) | -
__Ecoli_panGEMs__FMNAT: FMN adenylyltransferase | ATP(4-) + FMN + hydron -> FAD + diphosphate(3-) | cytosol | - | ECAGCDON_00022 | -
__Ecoli_panGEMs__GLUTRR: Glutamyl-tRNA reductase | L-Glutamyl-tRNA(Glu) + hydron + NADPH(4-) -> (S)-4-amino-5-oxopentanoic acid + NADP(3-) + TRNA (Glu) | cytosol | - | ECAGCDON_01111 | -
__Ecoli_panGEMs__GLUTRS: Glutamyl-tRNA synthetase | ATP(4-) + L-glutamate(1-) + TRNA (Glu) -> adenosine 5'-monophosphate(2-) + L-Glutamyl-tRNA(Glu) + diphosphate(3-) | cytosol | - | ECAGCDON_02318 | -
GLUDy_1: glutamate dehydrogenase (NADP) | L-glutamate(1-) + H2O + NADP(3-) <-> 2-oxoglutarate(2-) + hydron + NADPH(4-) + ammonium | cytosol | - | ECAGCDON_01675 or (ECAGCDON_03120 and ECAGCDON_03119) | -
__Ecoli_panGEMs__KAS14: Beta-ketoacyl-ACP synthase | Acetyl-ACP + hydron + Malonyl-[acyl-carrier protein] -> Acyl carrier protein + Acetoacetyl-ACP + CO2 | cytosol | - | ECAGCDON_02241 or ECAGCDON_00995 | -
__Ecoli_panGEMs__AACPS1: Acyl-[acyl-carrier-protein] synthetase (n-C14:0) | Acyl carrier protein + ATP(4-) + tetradecanoate -> adenosine 5'-monophosphate(2-) + Myristoyl-ACP (n-C14:0ACP) + diphosphate(3-) | cytosol | - | ECAGCDON_00994 and ECAGCDON_02755 | -
__Ecoli_panGEMs__EDTXS2: Endotoxin Synthesis (myristoyl transferase) | KDO(2)-lipid IV(A) with laurate + Myristoyl-ACP (n-C14:0ACP) -> Acyl carrier protein + (Kdo)2-lipid A(6-) (E. coli) | cytosol | - | ECAGCDON_01771 | -
__Ecoli_panGEMs__MCOATA: Malonyl-CoA-ACP transacylase | Acyl carrier protein + malonyl-CoA(5-) <-> coenzyme A(4-) + Malonyl-[acyl-carrier protein] | cytosol | - | ECAGCDON_00994 and ECAGCDON_00992 | -
__Ecoli_panGEMs__MACPD: Malonyl-ACP decarboxylase | hydron + Malonyl-[acyl-carrier protein] -> Acetyl-ACP + CO2 | cytosol | - | ECAGCDON_02241 | -
__Ecoli_panGEMs__ACOATA: Acetyl-CoA ACP transacylase | Acyl carrier protein + acetyl-CoA(4-) <-> Acetyl-ACP + coenzyme A(4-) | cytosol | - | ECAGCDON_00994 and ECAGCDON_00991 | -
__Ecoli_panGEMs__ACPS1: Acyl-carrier protein synthase | Apoprotein + coenzyme A(4-) -> Acyl carrier protein + hydron + adenosine 3',5'-bismonophosphate(4-) | cytosol | - | ECAGCDON_02486 or ECAGCDON_03383 | -
__Ecoli_panGEMs__AACPS2: Acyl-[acyl-carrier-protein] synthetase  (n-C14:1) | Acyl carrier protein + ATP(4-) + myristoleate -> adenosine 5'-monophosphate(2-) + diphosphate(3-) + Cis-tetradec-7-enoyl-[acyl-carrier protein] (n-C14:1) | cytosol | - | ECAGCDON_00994 and ECAGCDON_02755 | -
__Ecoli_panGEMs__3OAS161: 3-oxoacyl-[acyl-carrier-protein] synthase (n-C16:1) | hydron + Malonyl-[acyl-carrier protein] + Cis-tetradec-7-enoyl-[acyl-carrier protein] (n-C14:1) -> 3-oxo-cis-palm-9-eoyl-[acyl-carrier protein] + Acyl carrier protein + CO2 | cytosol | - | ECAGCDON_02241 | -
__Ecoli_panGEMs__3OAR161: 3-oxoacyl-[acyl-carrier-protein] reductase (n-C16:1) | 3-oxo-cis-palm-9-eoyl-[acyl-carrier protein] + hydron + NADPH(4-) -> (R)-3-hydroxy-cis-palm-9-eoyl-[acyl-carrier protein] + NADP(3-) | cytosol | - | ECAGCDON_00993 | -
__Ecoli_panGEMs__3HAD161: 3-hydroxyacyl-[acyl-carrier-protein] dehydratase (n-C16:1) | (R)-3-hydroxy-cis-palm-9-eoyl-[acyl-carrier protein] -> H2O + Trans-3-cis-9-palmitoleoyl-[acyl-carrier protein] | cytosol | - | ECAGCDON_00855 or ECAGCDON_00173 | -
__Ecoli_panGEMs__EAR161x: Enoyl-[acyl-carrier-protein] reductase (NADH) (n-C16:1) | hydron + NADH(2-) + Trans-3-cis-9-palmitoleoyl-[acyl-carrier protein] -> Cis-hexadec-9-enoyl-[acyl-carrier protein] (n-C16:1) + NAD(1-) | cytosol | - | ECAGCDON_01198 | -
__Ecoli_panGEMs__EDTXS3: Endotoxin Synthesis (palmitoleoyl ACP) | Cis-hexadec-9-enoyl-[acyl-carrier protein] (n-C16:1) + (KDO)2-lipid IVA(6-) -> Acyl carrier protein + KDO(2)-lipid IV(A) with palmitoleoyl | cytosol | - | ECAGCDON_02296 | -
__Ecoli_panGEMs__AACPS3: Acyl-[acyl-carrier-protein] synthetase  (n-C16:0) | Acyl carrier protein + ATP(4-) + hexadecanoate -> adenosine 5'-monophosphate(2-) + Palmitoyl-ACP (n-C16:0ACP) + diphosphate(3-) | cytosol | - | ECAGCDON_00994 and ECAGCDON_02755 | -
__Ecoli_panGEMs__G3PAT160: Glycerol-3-phosphate acyltransferase (C16:0) | sn-glycerol 3-phosphate(2-) + Palmitoyl-ACP (n-C16:0ACP) -> 1-palmitoyl-sn-glycerol 3-phosphate(2-) + Acyl carrier protein | cytosol | - | ECAGCDON_00994 and ECAGCDON_03964 | -
__Ecoli_panGEMs__AGPAT160: 1-hexadecanoyl-sn-glycerol 3-phosphate O-acyltransferase (n-C16:0) | 1-palmitoyl-sn-glycerol 3-phosphate(2-) + Palmitoyl-ACP (n-C16:0ACP) -> Acyl carrier protein + 1,2-dihexadecanoyl-sn-glycerol-3-phosphate(2-) | cytosol | - | ECAGCDON_02931 | -
__Ecoli_panGEMs__AACPS4: Acyl-[acyl-carrier-protein] synthetase  (n-C16:1) | Acyl carrier protein + ATP(4-) + palmitoleate -> adenosine 5'-monophosphate(2-) + Cis-hexadec-9-enoyl-[acyl-carrier protein] (n-C16:1) + diphosphate(3-) | cytosol | - | ECAGCDON_02755 and ECAGCDON_00994 | -
__Ecoli_panGEMs__3OAS181: 3-oxoacyl-[acyl-carrier-protein] synthase (n-C18:1) | hydron + Cis-hexadec-9-enoyl-[acyl-carrier protein] (n-C16:1) + Malonyl-[acyl-carrier protein] -> 3-oxo-cis-vacc-11-enoyl-[acyl-carrier protein] + Acyl carrier protein + CO2 | cytosol | - | ECAGCDON_00995 | -
__Ecoli_panGEMs__3OAR181: 3-oxoacyl-[acyl-carrier-protein] reductase (n-C18:1) | 3-oxo-cis-vacc-11-enoyl-[acyl-carrier protein] + hydron + NADPH(4-) -> (R)-3-hydroxy-cis-vacc-11-enoyl-[acyl-carrier protein] + NADP(3-) | cytosol | - | ECAGCDON_00993 | -
__Ecoli_panGEMs__3HAD181: 3-hydroxyacyl-[acyl-carrier-protein] dehydratase (n-C18:1) | (R)-3-hydroxy-cis-vacc-11-enoyl-[acyl-carrier protein] -> H2O + Trans-3-cis-11-vacceoyl-[acyl-carrier protein] | cytosol | - | ECAGCDON_00855 or ECAGCDON_00173 | -
__Ecoli_panGEMs__EAR181x: Enoyl-[acyl-carrier-protein] reductase (NADH) (n-C18:1) | hydron + NADH(2-) + Trans-3-cis-11-vacceoyl-[acyl-carrier protein] -> NAD(1-) + Cis-octadec-11-enoyl-[acyl-carrier protein] (n-C18:1) | cytosol | - | ECAGCDON_01198 | -
__Ecoli_panGEMs__G3PAT181: Glycerol-3-phosphate acyltransferase (C18:1) | sn-glycerol 3-phosphate(2-) + Cis-octadec-11-enoyl-[acyl-carrier protein] (n-C18:1) -> 1-octadec-11-enoyl-sn-glycerol 3-phosphate + Acyl carrier protein | cytosol | - | ECAGCDON_00994 and ECAGCDON_03964 | -
__Ecoli_panGEMs__AGPAT181: 1-octadec-7-enoyl-sn-glycerol 3-phosphate O-acyltransferase (n-C18:1) | 1-octadec-11-enoyl-sn-glycerol 3-phosphate + Cis-octadec-11-enoyl-[acyl-carrier protein] (n-C18:1) -> Acyl carrier protein + 1,2-dioctadec-11-enoyl-sn-glycerol 3-phosphate | cytosol | - | ECAGCDON_02931 | -
__Ecoli_panGEMs__UAGAAT: UDP-N-acetylglucosamine acyltransferase | (R)-3-Hydroxytetradecanoyl-[acyl-carrier protein] + UDP-N-acetyl-alpha-D-glucosamine(2-) <-> Acyl carrier protein + UDP-3-O-[(3R)-3-hydroxytetradecanoyl]-N-acetylglucosamine(2-) | cytosol | - | ECAGCDON_00994 and ECAGCDON_00174 | -
__Ecoli_panGEMs__AACPS5: Acyl-[acyl-carrier-protein] synthetase  (n-C18:1) | Acyl carrier protein + ATP(4-) + oleate -> adenosine 5'-monophosphate(2-) + Cis-octadec-11-enoyl-[acyl-carrier protein] (n-C18:1) + diphosphate(3-) | cytosol | - | ECAGCDON_00994 and ECAGCDON_02755 | -
__Ecoli_panGEMs__ACPPAT181: Acyl-(acyl carrier protein):phosphate acyltransferase (C18:1) | hydron + Cis-octadec-11-enoyl-[acyl-carrier protein] (n-C18:1) + phosphate -> Acyl carrier protein + Octadecanoyl-phosphate (n-C18:1) | cytosol | - | ECAGCDON_00994 and ECAGCDON_00990 | -
__Ecoli_panGEMs__AACPS8: Acyl-[acyl-carrier-protein] synthetase  (n-C10:0) | Acyl carrier protein + ATP(4-) + decanoate -> adenosine 5'-monophosphate(2-) + Decanoyl-ACP (n-C10:0ACP) + diphosphate(3-) | cytosol | - | ECAGCDON_00994 and ECAGCDON_02755 | -
__Ecoli_panGEMs__3OAS120: 3-oxoacyl-[acyl-carrier-protein] synthase (n-C12:0) | Decanoyl-ACP (n-C10:0ACP) + hydron + Malonyl-[acyl-carrier protein] -> 3-Oxododecanoyl-[acyl-carrier protein] + Acyl carrier protein + CO2 | cytosol | - | ECAGCDON_00995 or ECAGCDON_02241 | -
__Ecoli_panGEMs__3OAR120: 3-oxoacyl-[acyl-carrier-protein] reductase (n-C12:0) | 3-Oxododecanoyl-[acyl-carrier protein] + hydron + NADPH(4-) <-> (R)-3-Hydroxydodecanoyl-[acyl-carrier protein] + NADP(3-) | cytosol | - | ECAGCDON_00993 | -
__Ecoli_panGEMs__3HAD120: 3-hydroxyacyl-[acyl-carrier-protein] dehydratase (n-C12:0) | (R)-3-Hydroxydodecanoyl-[acyl-carrier protein] -> H2O + Trans-Dodec-2-enoyl-[acyl-carrier protein] | cytosol | - | ECAGCDON_00173 or ECAGCDON_00855 | -
__Ecoli_panGEMs__EAR120y: Enoyl-[acyl-carrier-protein] reductase (NADPH) (n-C12:0) | hydron + NADPH(4-) + Trans-Dodec-2-enoyl-[acyl-carrier protein] -> Dodecanoyl-ACP (n-C12:0ACP) + NADP(3-) | cytosol | - | ECAGCDON_01198 | -
__Ecoli_panGEMs__EDTXS1: Endotoxin Synthesis (lauroyl transferase) | Dodecanoyl-ACP (n-C12:0ACP) + (KDO)2-lipid IVA(6-) -> Acyl carrier protein + KDO(2)-lipid IV(A) with laurate | cytosol | - | ECAGCDON_00955 | -
__Ecoli_panGEMs__AACPS9: Acyl-[acyl-carrier-protein] synthetase  (n-C8:0) | Acyl carrier protein + ATP(4-) + octanoate -> adenosine 5'-monophosphate(2-) + Octanoyl-ACP (n-C8:0ACP) + diphosphate(3-) | cytosol | - | ECAGCDON_00994 and ECAGCDON_02755 | -
__Ecoli_panGEMs__3OAS100: 3-oxoacyl-[acyl-carrier-protein] synthase (n-C10:0) | hydron + Malonyl-[acyl-carrier protein] + Octanoyl-ACP (n-C8:0ACP) -> 3-Oxodecanoyl-[acyl-carrier protein] + Acyl carrier protein + CO2 | cytosol | - | ECAGCDON_02241 or ECAGCDON_00995 | -
__Ecoli_panGEMs__3OAR100: 3-oxoacyl-[acyl-carrier-protein] reductase (n-C10:0) | 3-Oxodecanoyl-[acyl-carrier protein] + hydron + NADPH(4-) <-> (R)-3-Hydroxydecanoyl-[acyl-carrier protein] + NADP(3-) | cytosol | - | ECAGCDON_00993 | -
__Ecoli_panGEMs__3HAD100: 3-hydroxyacyl-[acyl-carrier-protein] dehydratase (n-C10:0) | (R)-3-Hydroxydecanoyl-[acyl-carrier protein] -> H2O + Trans-Dec-2-enoyl-[acyl-carrier protein] | cytosol | - | ECAGCDON_00855 or ECAGCDON_00173 | -
__Ecoli_panGEMs__T2DECAI: Trans-2-decenoyl-ACP isomerase | Trans-Dec-2-enoyl-[acyl-carrier protein] <-> Cis-dec-3-enoyl-[acyl-carrier protein] (n-C10:1) | cytosol | - | ECAGCDON_00855 | -
__Ecoli_panGEMs__3OAS121: 3-oxoacyl-[acyl-carrier-protein] synthase (n-C12:1) | Cis-dec-3-enoyl-[acyl-carrier protein] (n-C10:1) + hydron + Malonyl-[acyl-carrier protein] -> 3-oxo-cis-dodec-5-enoyl-[acyl-carrier protein] + Acyl carrier protein + CO2 | cytosol | - | ECAGCDON_02241 | -
__Ecoli_panGEMs__3OAR121: 3-oxoacyl-[acyl-carrier-protein] reductase (n-C12:1) | 3-oxo-cis-dodec-5-enoyl-[acyl-carrier protein] + hydron + NADPH(4-) -> (R)-3-hydroxy-cis-dodec-5-enoyl-[acyl-carrier protein] + NADP(3-) | cytosol | - | ECAGCDON_00993 | -
__Ecoli_panGEMs__3HAD121: 3-hydroxyacyl-[acyl-carrier-protein] dehydratase (n-C12:1) | (R)-3-hydroxy-cis-dodec-5-enoyl-[acyl-carrier protein] -> H2O + Trans-3-cis-5-dodecenoyl-[acyl-carrier protein] | cytosol | - | ECAGCDON_00855 or ECAGCDON_00173 | -
__Ecoli_panGEMs__EAR121y: Enoyl-[acyl-carrier-protein] reductase (NADPH) (n-C12:1) | hydron + NADPH(4-) + Trans-3-cis-5-dodecenoyl-[acyl-carrier protein] -> Cis-dodec-5-enoyl-[acyl-carrier protein] (n-C12:1) + NADP(3-) | cytosol | - | ECAGCDON_01198 | -
__Ecoli_panGEMs__3OAS141: 3-oxoacyl-[acyl-carrier-protein] synthase (n-C14:1) | Cis-dodec-5-enoyl-[acyl-carrier protein] (n-C12:1) + hydron + Malonyl-[acyl-carrier protein] -> 3-oxo-cis-myristol-7-eoyl-[acyl-carrier protein] + Acyl carrier protein + CO2 | cytosol | - | ECAGCDON_02241 | -
__Ecoli_panGEMs__3OAR141: 3-oxoacyl-[acyl-carrier-protein] reductase (n-C14:1) | 3-oxo-cis-myristol-7-eoyl-[acyl-carrier protein] + hydron + NADPH(4-) -> (R)-3-hydroxy-cis-myristol-7-eoyl-[acyl-carrier protein] + NADP(3-) | cytosol | - | ECAGCDON_00993 | -
__Ecoli_panGEMs__3HAD141: 3-hydroxyacyl-[acyl-carrier-protein] dehydratase (n-C14:1) | (R)-3-hydroxy-cis-myristol-7-eoyl-[acyl-carrier protein] -> H2O + Trans-3-cis-7-myristoleoyl-[acyl-carrier protein] | cytosol | - | ECAGCDON_00855 or ECAGCDON_00173 | -
__Ecoli_panGEMs__EAR141y: Enoyl-[acyl-carrier-protein] reductase (NADPH) (n-C14:1) | hydron + NADPH(4-) + Trans-3-cis-7-myristoleoyl-[acyl-carrier protein] -> NADP(3-) + Cis-tetradec-7-enoyl-[acyl-carrier protein] (n-C14:1) | cytosol | - | ECAGCDON_01198 | -
__Ecoli_panGEMs__G3PAT141: Glycerol-3-phosphate acyltransferase (C14:1) | sn-glycerol 3-phosphate(2-) + Cis-tetradec-7-enoyl-[acyl-carrier protein] (n-C14:1) -> 1-tetradec-7-enoyl-sn-glycerol 3-phosphate + Acyl carrier protein | cytosol | - | ECAGCDON_00994 and ECAGCDON_03964 | -
__Ecoli_panGEMs__AGPAT141: 1-tetradec-7-enoyl-sn-glycerol 3-phosphate O-acyltransferase (n-C14:1) | 1-tetradec-7-enoyl-sn-glycerol 3-phosphate + Cis-tetradec-7-enoyl-[acyl-carrier protein] (n-C14:1) -> Acyl carrier protein + 1,2-ditetradec-7-enoyl-sn-glycerol 3-phosphate | cytosol | - | ECAGCDON_02931 | -
__Ecoli_panGEMs__AACPS6: Acyl-[acyl-carrier-protein] synthetase  (n-C18:0) | Acyl carrier protein + ATP(4-) + octadecanoate -> adenosine 5'-monophosphate(2-) + Octadecanoyl-ACP (n-C18:0ACP) + diphosphate(3-) | cytosol | - | ECAGCDON_00994 and ECAGCDON_02755 | -
__Ecoli_panGEMs__G3PAT180: Glycerol-3-phosphate acyltransferase (C18:0) | sn-glycerol 3-phosphate(2-) + Octadecanoyl-ACP (n-C18:0ACP) -> 1-stearoyl-sn-glycero-3-phosphate(2-) + Acyl carrier protein | cytosol | - | ECAGCDON_00994 and ECAGCDON_03964 | -
__Ecoli_panGEMs__AGPAT180: 1-octadecanoyl-sn-glycerol 3-phosphate O-acyltransferase (n-C18:0) | 1-stearoyl-sn-glycero-3-phosphate(2-) + Octadecanoyl-ACP (n-C18:0ACP) -> Acyl carrier protein + 1,2-dioctadecanoyl-sn-glycerol 3-phosphate | cytosol | - | ECAGCDON_02931 | -
__Ecoli_panGEMs__AACPS7: Acyl-[acyl-carrier-protein] synthetase  (n-C12:0) | Acyl carrier protein + ATP(4-) + dodecanoate -> adenosine 5'-monophosphate(2-) + Dodecanoyl-ACP (n-C12:0ACP) + diphosphate(3-) | cytosol | - | ECAGCDON_00994 and ECAGCDON_02755 | -
__Ecoli_panGEMs__AGPAT120: 1-tetradecanoyl-sn-glycerol 3-phosphate O-acyltransferase (n-C12:0) | 1-lauroyl-sn-glycerol 3-phosphate(2-) + Dodecanoyl-ACP (n-C12:0ACP) -> Acyl carrier protein + 1,2-didodecanoyl-sn-glycerol 3-phosphate | cytosol | - | ECAGCDON_02931 | -
__Ecoli_panGEMs__PAPA120: Phosphatidate phosphatase (n-C12:0) | H2O + 1,2-didodecanoyl-sn-glycerol 3-phosphate -> 1,2-dilauroyl-sn-glycerol + phosphate | cytosol | - | ECAGCDON_01187 | -
__Ecoli_panGEMs__DAGK120: Diacylglycerol kinase (n-C12:0) | 1,2-dilauroyl-sn-glycerol + ATP(4-) -> ADP(3-) + hydron + 1,2-didodecanoyl-sn-glycerol 3-phosphate | cytosol | - | ECAGCDON_03965 | -
__Ecoli_panGEMs__DASYN120: CDP-diacylglycerol synthetase (n-C12:0) | CTP(4-) + hydron + 1,2-didodecanoyl-sn-glycerol 3-phosphate -> CDP-1,2-didodecanoylglycerol + diphosphate(3-) | cytosol | - | ECAGCDON_01319 | -
__Ecoli_panGEMs__PGSA120: Phosphatidylglycerol synthase (n-C12:0) | CDP-1,2-didodecanoylglycerol + sn-glycerol 3-phosphate(2-) -> cytidine 5'-monophosphate(2-) + hydron + Phosphatidylglycerophosphate (didodecanoyl, n-C12:0) | cytosol | - | ECAGCDON_01826 | -
__Ecoli_panGEMs__PGPP120: Phosphatidylglycerol phosphate phosphatase (n-C14:0) | H2O + Phosphatidylglycerophosphate (didodecanoyl, n-C12:0) -> Phosphatidylglycerol (didodecanoyl, n-C12:0) + phosphate | cytosol | - | ECAGCDON_00318 or ECAGCDON_01187 | -
__Ecoli_panGEMs__LPLIPAL2ATG120: Lysophospholipase L2 (acyltransferase, 2-acyl-glycerophosphoglycerol, n-C12:0) | 2-Acyl-sn-glycero-3-phosphoglycerol (n-C12:0) + Phosphatidylglycerol (didodecanoyl, n-C12:0) -> Acyl phosphatidylglycerol (n-C12:0) + sn-glycero-3-phosphoglycerol(1-) | cytosol | - | ECAGCDON_03743 | -
__Ecoli_panGEMs__LPLIPAL2ATE120: Lysophospholipase L2 (acyltransferase, 2-acyl-glycerophosphoethanolamine, n-C12:0) | 2-Acyl-sn-glycero-3-phosphoethanolamine (n-C12:0) + Phosphatidylglycerol (didodecanoyl, n-C12:0) -> Acyl phosphatidylglycerol (n-C12:0) + glycerophosphatidylethanolamine | cytosol | - | ECAGCDON_03743 | -
__Ecoli_panGEMs__FADRx: FAD reductase | FAD + hydron + NADH(2-) -> FADH2(2-) + NAD(1-) | cytosol | - | ECAGCDON_03760 | -
__Ecoli_panGEMs__FE3Ri: Fe(III) reduction | FADH2(2-) + 2 iron(3+) -> FAD + 2 iron(2+) + 2 hydron | cytosol | - | ECAGCDON_03760 | -
__Ecoli_panGEMs__SHCHF: Sirohydrochlorin ferrochelatase | iron(2+) + Sirohydrochlorin -> 3 hydron + siroheme(8-) | cytosol | - | ECAGCDON_03278 | -
__Ecoli_panGEMs__FMNRx2: FMN reductase | FMN + hydron + NADPH(4-) -> FMNH2(2-) + NADP(3-) | cytosol | - | ECAGCDON_03760 or ECAGCDON_00838 or (ECAGCDON_02682 and ECAGCDON_02681) | -
__Ecoli_panGEMs__FDMO: FMNH2-dependent monooxygenase | FMNH2(2-) + isethionate + dioxygen -> FMN + (Z)-1,2-ethenediol + H2O + hydron + sulfite | cytosol | - | ECAGCDON_00836 | -
__Ecoli_panGEMs__ACP1_FMN: Acid phosphatase (FMN) | FMN + H2O -> phosphate + riboflavin | cytosol | - | ECAGCDON_03731 or ECAGCDON_00346 or ECAGCDON_00745 | -
__Ecoli_panGEMs__RBFK: Riboflavin kinase | ATP(4-) + riboflavin -> ADP(3-) + FMN + hydron | cytosol | - | ECAGCDON_00022 | -
__Ecoli_panGEMs__FMNRx: FMN reductase | FMN + hydron + NADH(2-) -> FMNH2(2-) + NAD(1-) | cytosol | - | ECAGCDON_00838 or ECAGCDON_03760 | -
__Ecoli_panGEMs__FDMO3: FMNH2-dependent monooxygenase (ethanesulfonate) | ethanesulfonate + FMNH2(2-) + dioxygen -> acetaldehyde + FMN + H2O + hydron + sulfite | cytosol | - | ECAGCDON_00836 | -
__Ecoli_panGEMs__MTHFR2: 5,10-methylenetetrahydrofolate reductase (NADH) | 2 hydron + (6R)-5,10-methylenetetrahydrofolate(2-) + NADH(2-) -> 5-Methyltetrahydrofolate + NAD(1-) | cytosol | - | ECAGCDON_03861 | -
__Ecoli_panGEMs__METS: Methionine synthase | 5-Methyltetrahydrofolate + L-homocysteine zwitterion -> hydron + L-methionine + (6S)-5,6,7,8-tetrahydrofolate(2-) | cytosol | - | ECAGCDON_03939 or ECAGCDON_03747 | -
__Ecoli_panGEMs__KAS15: Beta-ketoacyl-ACP synthase (2) | acetyl-CoA(4-) + hydron + Malonyl-[acyl-carrier protein] -> Acetoacetyl-ACP + CO2 + coenzyme A(4-) | cytosol | - | ECAGCDON_00991 | -
__Ecoli_panGEMs__3OAR40: 3-oxoacyl-[acyl-carrier-protein] reductase (n-C4:0) | Acetoacetyl-ACP + hydron + NADPH(4-) <-> (3R)-3-Hydroxyacyl-[acyl-carrier protein] + NADP(3-) | cytosol | - | ECAGCDON_00993 | -
__Ecoli_panGEMs__3HAD40: 3-hydroxyacyl-[acyl-carrier-protein] dehydratase (n-C4:0) | (3R)-3-Hydroxyacyl-[acyl-carrier protein] -> But-2-enoyl-[acyl-carrier protein] + H2O | cytosol | - | ECAGCDON_00855 or ECAGCDON_00173 | -
__Ecoli_panGEMs__EAR40y: Enoyl-[acyl-carrier-protein] reductase (NADPH) (n-C4:0) | But-2-enoyl-[acyl-carrier protein] + hydron + NADPH(4-) -> Butyryl-ACP (n-C4:0ACP) + NADP(3-) | cytosol | - | ECAGCDON_01198 | -
__Ecoli_panGEMs__3OAS60: 3-oxoacyl-[acyl-carrier-protein] synthase (n-C6:0) | Butyryl-ACP (n-C4:0ACP) + hydron + Malonyl-[acyl-carrier protein] -> 3-Oxohexanoyl-[acyl-carrier protein] + Acyl carrier protein + CO2 | cytosol | - | ECAGCDON_00995 or ECAGCDON_02241 | -
__Ecoli_panGEMs__3OAR60: 3-oxoacyl-[acyl-carrier-protein] reductase (n-C6:0) | 3-Oxohexanoyl-[acyl-carrier protein] + hydron + NADPH(4-) <-> (R)-3-Hydroxyhexanoyl-[acyl-carrier protein] + NADP(3-) | cytosol | - | ECAGCDON_00993 | -
__Ecoli_panGEMs__3HAD60: 3-hydroxyacyl-[acyl-carrier-protein] dehydratase (n-C6:0) | (R)-3-Hydroxyhexanoyl-[acyl-carrier protein] -> H2O + Trans-Hex-2-enoyl-[acyl-carrier protein] | cytosol | - | ECAGCDON_00855 or ECAGCDON_00173 | -
__Ecoli_panGEMs__EAR60y: Enoyl-[acyl-carrier-protein] reductase (NADPH) (n-C6:0) | hydron + NADPH(4-) + Trans-Hex-2-enoyl-[acyl-carrier protein] -> Hexanoyl-ACP (n-C6:0ACP) + NADP(3-) | cytosol | - | ECAGCDON_01198 | -
__Ecoli_panGEMs__3OAS80: 3-oxoacyl-[acyl-carrier-protein] synthase (n-C8:0) | hydron + Hexanoyl-ACP (n-C6:0ACP) + Malonyl-[acyl-carrier protein] -> 3-Oxooctanoyl-[acyl-carrier protein] + Acyl carrier protein + CO2 | cytosol | - | ECAGCDON_02241 or ECAGCDON_00995 | -
__Ecoli_panGEMs__3OAR80: 3-oxoacyl-[acyl-carrier-protein] reductase (n-C8:0) | 3-Oxooctanoyl-[acyl-carrier protein] + hydron + NADPH(4-) <-> (R)-3-Hydroxyoctanoyl-[acyl-carrier protein] + NADP(3-) | cytosol | - | ECAGCDON_00993 | -
__Ecoli_panGEMs__3HAD80: 3-hydroxyacyl-[acyl-carrier-protein] dehydratase (n-C8:0) | (R)-3-Hydroxyoctanoyl-[acyl-carrier protein] -> H2O + Trans-Oct-2-enoyl-[acyl-carrier protein] | cytosol | - | ECAGCDON_00855 or ECAGCDON_00173 | -
__Ecoli_panGEMs__EAR80y: Enoyl-[acyl-carrier-protein] reductase (NADPH) (n-C8:0) | hydron + NADPH(4-) + Trans-Oct-2-enoyl-[acyl-carrier protein] -> NADP(3-) + Octanoyl-ACP (n-C8:0ACP) | cytosol | - | ECAGCDON_01198 | -
__Ecoli_panGEMs__FA80ACPHi: Fatty-acyl-ACP hydrolase | H2O + Octanoyl-ACP (n-C8:0ACP) -> Acyl carrier protein + hydron + octanoate | cytosol | - | ECAGCDON_00304 | -
__Ecoli_panGEMs__DASYN161: CDP-diacylglycerol synthetase (n-C16:1) | CTP(4-) + hydron + 1,2-dihexadec-9-enoyl-sn-glycerol 3-phosphate -> CDP-1,2-dihexadec-9-enoylglycerol + diphosphate(3-) | cytosol | - | ECAGCDON_00168 | -
__Ecoli_panGEMs__CDAPPA161: CDP-Diacylglycerol pyrophostatase (n-C16:1) | CDP-1,2-dihexadec-9-enoylglycerol + H2O -> cytidine 5'-monophosphate(2-) + 2 hydron + 1,2-dihexadec-9-enoyl-sn-glycerol 3-phosphate | cytosol | - | ECAGCDON_03838 | -
__Ecoli_panGEMs__PAPA161: Phosphatidate phosphatase (n-C16:1) | H2O + 1,2-dihexadec-9-enoyl-sn-glycerol 3-phosphate -> 1,2-di-palmitoleoyl-2-sn-glycerol + phosphate | cytosol | - | ECAGCDON_01187 | -
__Ecoli_panGEMs__DAGK161: Diacylglycerol kinase (n-C16:1) | 1,2-di-palmitoleoyl-2-sn-glycerol + ATP(4-) -> ADP(3-) + hydron + 1,2-dihexadec-9-enoyl-sn-glycerol 3-phosphate | cytosol | - | ECAGCDON_03965 | -
__Ecoli_panGEMs__RNDR1b: Ribonucleoside-diphosphate reductase (ADP) (glutaredoxin) | ADP(3-) + Glutaredoxin (reduced) -> dADP(3-) + Glutaredoxin (oxidized) + H2O | cytosol | - | (ECAGCDON_02591 and ECAGCDON_02592 and ECAGCDON_00965) or (ECAGCDON_02591 and ECAGCDON_02592 and ECAGCDON_03527) or (ECAGCDON_00750 and ECAGCDON_02591 and ECAGCDON_02592) or (ECAGCDON_02591 and ECAGCDON_02592 and ECAGCDON_01566) | -
__Ecoli_panGEMs__GRXR: Glutaredoxin reductase | Glutaredoxin (oxidized) + 2 glutathionate(1-) -> Glutaredoxin (reduced) + glutathione disulfide(2-) | cytosol | - | ECAGCDON_00965 or ECAGCDON_03527 or ECAGCDON_01566 or ECAGCDON_00750 | -
__Ecoli_panGEMs__RNDR3b: Ribonucleoside-diphosphate reductase (CDP) (glutaredoxin) | CDP(3-) + Glutaredoxin (reduced) -> dCDP(3-) + Glutaredoxin (oxidized) + H2O | cytosol | - | (ECAGCDON_00750 and ECAGCDON_02591 and ECAGCDON_02592) or (ECAGCDON_02591 and ECAGCDON_02592 and ECAGCDON_03527) or (ECAGCDON_02591 and ECAGCDON_02592 and ECAGCDON_00965) or (ECAGCDON_02591 and ECAGCDON_02592 and ECAGCDON_01566) | -
__Ecoli_panGEMs__RNDR4b: Ribonucleoside-diphosphate reductase (UDP) (glutaredoxin) | Glutaredoxin (reduced) + UDP(3-) -> dUDP(3-) + Glutaredoxin (oxidized) + H2O | cytosol | - | (ECAGCDON_00750 and ECAGCDON_02591 and ECAGCDON_02592) or (ECAGCDON_02591 and ECAGCDON_02592 and ECAGCDON_03527) or (ECAGCDON_02591 and ECAGCDON_02592 and ECAGCDON_01566) or (ECAGCDON_02591 and ECAGCDON_02592 and ECAGCDON_00965) | -
__Ecoli_panGEMs__PAPSR2: Phosphoadenylyl-sulfate reductase (glutaredoxin) | Glutaredoxin (reduced) + 3'-phosphonato-5'-adenylyl sulfate(4-) -> Glutaredoxin (oxidized) + 2 hydron + adenosine 3',5'-bismonophosphate(4-) + sulfite | cytosol | - | (ECAGCDON_03527 and ECAGCDON_02680) or (ECAGCDON_00750 and ECAGCDON_02680) or (ECAGCDON_00965 and ECAGCDON_02680) or (ECAGCDON_01566 and ECAGCDON_02680) | -
__Ecoli_panGEMs__DASYN181: CDP-diacylglycerol synthetase (n-C18:1) | CTP(4-) + hydron + 1,2-dioctadec-11-enoyl-sn-glycerol 3-phosphate -> CDP-1,2-dioctadec-11-enoylglycerol + diphosphate(3-) | cytosol | - | ECAGCDON_00168 | -
__Ecoli_panGEMs__CDAPPA181: CDP-Diacylglycerol pyrophostatase (n-C18:1) | CDP-1,2-dioctadec-11-enoylglycerol + H2O -> cytidine 5'-monophosphate(2-) + 2 hydron + 1,2-dioctadec-11-enoyl-sn-glycerol 3-phosphate | cytosol | - | ECAGCDON_03838 | -
__Ecoli_panGEMs__PAPA181: Phosphatidate phosphatase (n-C18:1) | H2O + 1,2-dioctadec-11-enoyl-sn-glycerol 3-phosphate -> 1,2-di-[(11Z)-octadecenoyl]glycerol + phosphate | cytosol | - | ECAGCDON_01187 | -
__Ecoli_panGEMs__DAGK181: Diacylglycerol kinase (n-C18:1) | 1,2-di-[(11Z)-octadecenoyl]glycerol + ATP(4-) -> ADP(3-) + hydron + 1,2-dioctadec-11-enoyl-sn-glycerol 3-phosphate | cytosol | - | ECAGCDON_03965 | -
__Ecoli_panGEMs__EAR141x: Enoyl-[acyl-carrier-protein] reductase (NADH) (n-C14:1) | hydron + NADH(2-) + Trans-3-cis-7-myristoleoyl-[acyl-carrier protein] -> NAD(1-) + Cis-tetradec-7-enoyl-[acyl-carrier protein] (n-C14:1) | cytosol | - | ECAGCDON_01198 | -
__Ecoli_panGEMs__FA141ACPHi: Fatty-acyl-ACP hydrolase | H2O + Cis-tetradec-7-enoyl-[acyl-carrier protein] (n-C14:1) -> Acyl carrier protein + hydron + myristoleate | cytosol | - | ECAGCDON_00304 | -
__Ecoli_panGEMs__EAR181y: Enoyl-[acyl-carrier-protein] reductase (NADPH) (n-C18:1) | hydron + NADPH(4-) + Trans-3-cis-11-vacceoyl-[acyl-carrier protein] -> NADP(3-) + Cis-octadec-11-enoyl-[acyl-carrier protein] (n-C18:1) | cytosol | - | ECAGCDON_01198 | -
__Ecoli_panGEMs__3OAR140: 3-oxoacyl-[acyl-carrier-protein] reductase (n-C14:0) | 3-Oxotetradecanoyl-[acyl-carrier protein] + hydron + NADPH(4-) <-> (R)-3-Hydroxytetradecanoyl-[acyl-carrier protein] + NADP(3-) | cytosol | - | ECAGCDON_00993 | -
__Ecoli_panGEMs__U23GAAT: UDP-3-O-(3-hydroxymyristoyl)glucosamine acyltransferase | (R)-3-Hydroxytetradecanoyl-[acyl-carrier protein] + UDP-3-O-[(3R)-3-hydroxytetradecanoyl]-alpha-D-glucosamine(1-) -> Acyl carrier protein + hydron + UDP-2,3-bis(3-hydroxytetradecanoyl)glucosamine | cytosol | - | ECAGCDON_00172 | -
__Ecoli_panGEMs__USHD: UDP-sugar hydrolase | H2O + UDP-2,3-bis(3-hydroxytetradecanoyl)glucosamine -> 2 hydron + lipid X(2-) + uridine 5'-monophosphate(2-) | cytosol | - | ECAGCDON_00421 | -
__Ecoli_panGEMs__DASYN140: CDP-diacylglycerol synthetase (n-C14:0) | CTP(4-) + hydron + 1,2-dimyrsitoylphosphatidate(2-) -> CDP-1,2-ditetradecanoylglycerol + diphosphate(3-) | cytosol | - | ECAGCDON_00168 | -
__Ecoli_panGEMs__PSSA140: Phosphatidylserine syntase (n-C14:0) | CDP-1,2-ditetradecanoylglycerol + L-serine -> cytidine 5'-monophosphate(2-) + hydron + Phosphatidylserine (ditetradecanoyl, n-C14:0) | cytosol | - | ECAGCDON_02508 | -
__Ecoli_panGEMs__PSD140: Phosphatidylserine decarboxylase (n-C14:0) | hydron + Phosphatidylserine (ditetradecanoyl, n-C14:0) -> CO2 + Phosphatidylethanolamine (ditetradecanoyl, n-C14:0) | cytosol | - | ECAGCDON_04089 | -
__Ecoli_panGEMs__DASYN180: CDP-diacylglycerol synthetase (n-C18:0) | CTP(4-) + hydron + 1,2-dioctadecanoyl-sn-glycerol 3-phosphate -> CDP-1,2-dioctadecanoylglycerol + diphosphate(3-) | cytosol | - | ECAGCDON_00168 | -
__Ecoli_panGEMs__PGSA180: Phosphatidylglycerol synthase (n-C18:0) | CDP-1,2-dioctadecanoylglycerol + sn-glycerol 3-phosphate(2-) -> cytidine 5'-monophosphate(2-) + hydron + Phosphatidylglycerophosphate (dioctadecanoyl, n-C18:0) | cytosol | - | ECAGCDON_01826 | -
__Ecoli_panGEMs__PGPP180: Phosphatidylglycerol phosphate phosphatase (n-C18:0) | H2O + Phosphatidylglycerophosphate (dioctadecanoyl, n-C18:0) -> Phosphatidylglycerol (dioctadecanoyl, n-C18:0) + phosphate | cytosol | - | ECAGCDON_00318 or ECAGCDON_01187 | -
__Ecoli_panGEMs__LPLIPAL2ATG180: Lysophospholipase L2 (acyltransferase, 2-acyl-glycerophosphoglycerol, n-C18:0) | 2-Acyl-sn-glycero-3-phosphoglycerol (n-C18:0) + Phosphatidylglycerol (dioctadecanoyl, n-C18:0) -> Acyl phosphatidylglycerol (n-C18:0) + sn-glycero-3-phosphoglycerol(1-) | cytosol | - | ECAGCDON_03743 | -
__Ecoli_panGEMs__LPLIPAL2ATE180: Lysophospholipase L2 (acyltransferase, 2-acyl-glycerophosphoethanolamine, n-C18:0) | 2-octadecanoyl-sn-glycero-3-phosphoethanolamine + Phosphatidylglycerol (dioctadecanoyl, n-C18:0) -> Acyl phosphatidylglycerol (n-C18:0) + glycerophosphatidylethanolamine | cytosol | - | ECAGCDON_03743 | -
__Ecoli_panGEMs__DASYN141: CDP-diacylglycerol synthetase (n-C14:1) | CTP(4-) + hydron + 1,2-ditetradec-7-enoyl-sn-glycerol 3-phosphate -> CDP-1,2-ditetradec-7-enoylglycerol + diphosphate(3-) | cytosol | - | ECAGCDON_00168 | -
__Ecoli_panGEMs__CDAPPA141: CDP-Diacylglycerol pyrophostatase (n-C14:1) | CDP-1,2-ditetradec-7-enoylglycerol + H2O -> cytidine 5'-monophosphate(2-) + 2 hydron + 1,2-ditetradec-7-enoyl-sn-glycerol 3-phosphate | cytosol | - | ECAGCDON_03838 | -
__Ecoli_panGEMs__PAPA141: Phosphatidate phosphatase (n-C14:1) | H2O + 1,2-ditetradec-7-enoyl-sn-glycerol 3-phosphate -> 1,2-di-(7Z-tetradecenoyl)-sn-glycerol + phosphate | cytosol | - | ECAGCDON_01187 | -
__Ecoli_panGEMs__DAGK141: Diacylglycerol kinase (n-C14:1) | 1,2-di-(7Z-tetradecenoyl)-sn-glycerol + ATP(4-) -> ADP(3-) + hydron + 1,2-ditetradec-7-enoyl-sn-glycerol 3-phosphate | cytosol | - | ECAGCDON_03965 | -
__Ecoli_panGEMs__EAR180x: Enoyl-[acyl-carrier-protein] reductase (NADH) (n-C18:0) | hydron + NADH(2-) + Trans-octadec-2-enoyl-[acyl-carrier protein] -> NAD(1-) + Octadecanoyl-ACP (n-C18:0ACP) | cytosol | - | ECAGCDON_01198 | -
__Ecoli_panGEMs__ACPPAT180: Acyl-(acyl carrier protein):phosphate acyltransferase (C18:0) | hydron + Octadecanoyl-ACP (n-C18:0ACP) + phosphate -> Acyl carrier protein + Octadecanoyl-phosphate (n-C18:0) | cytosol | - | ECAGCDON_00994 and ECAGCDON_00990 | -
__Ecoli_panGEMs__APG3PAT180: Acyl-phosphate:glycerol-3-phosphate acyltransferase (C18:0) | sn-glycerol 3-phosphate(2-) + Octadecanoyl-phosphate (n-C18:0) -> 1-stearoyl-sn-glycero-3-phosphate(2-) + hydron + phosphate | cytosol | - | ECAGCDON_02971 | -